The Consensus Genome-Scale Metabolic Model of Yeast (hongzhonglu/yeast_GEM_multi_omics_analysis): Amino sugar and nucleotide sugar metabolism
Organism: Saccharomyces cerevisiae S288C
21 reactions and 26 genes.

1. galactokinase (r_0458), EC 2.7.1.6
   ATP + D-galactose -> ADP + alpha-D-galactose 1-phosphate + H+  (cytoplasm)
   Genes: GAL1 [YBR020W]

2. galactose-1-phosphate uridylyltransferase (r_0459), EC 2.7.7.12
   alpha-D-galactose 1-phosphate + H+ + UTP -> diphosphate + UDP-D-galactose  (cytoplasm)
   Genes: GAL7 [YBR018C]

3. UDPglucose 4-epimerase (r_1070), EC 5.1.3.2, 5.1.3.3
   UDP-D-glucose <-> UDP-D-galactose  (cytoplasm)
   Genes: GAL10 [YBR019C]

4. UDPglucose--hexose-1-phosphate uridylyltransferase (r_1071), EC 2.7.7.12
   alpha-D-galactose 1-phosphate + UDP-D-glucose <-> D-glucose 1-phosphate + UDP-D-galactose  (cytoplasm)
   Genes: GAL7 [YBR018C]

5. phosphoglucomutase (r_0888), EC 5.4.2.2
   D-glucose 6-phosphate <-> D-glucose 1-phosphate  (cytoplasm)
   Genes: PGM2 [YMR105C] or PGM1 [YKL127W]

6. UTP-glucose-1-phosphate uridylyltransferase (r_1084), EC 2.7.7.9
   D-glucose 1-phosphate + H+ + UTP <-> diphosphate + UDP-D-glucose  (cytoplasm)
   Genes: YHL012W or UGP1 [YKL035W]

7. hexokinase (D-fructose:ATP) (r_0533), EC 2.7.1.1
   ATP + D-fructose -> ADP + D-fructose 6-phosphate + H+  (cytoplasm)
   Genes: NGK1 [YLR446W] or HXK1 [YFR053C] or HXK2 [YGL253W]

8. glucose-6-phosphate isomerase (r_0467), EC 5.3.1.9
   D-glucose 6-phosphate <-> D-fructose 6-phosphate  (cytoplasm)
   Genes: PGI1 [YBR196C]

9. glutamine-fructose-6-phosphate transaminase (r_0477), EC 2.6.1.16
   D-fructose 6-phosphate + L-glutamine -> alpha-D-glucosamine 6-phosphate + L-glutamate  (cytoplasm)
   Genes: YMR084W or GFA1 [YKL104C]

10. N-acetylglucosamine-6-phosphate synthase (r_0760), EC 2.3.1.4
   acetyl-CoA + alpha-D-glucosamine 6-phosphate <-> coenzyme A + H+ + N-acetyl-D-glucosamine 6-phosphate  (cytoplasm)
   Genes: GNA1 [YFL017C]

11. phosphoacetylglucosamine mutase (r_0882), EC 5.4.2.3
   N-acetyl-D-glucosamine 6-phosphate <-> N-acetyl-alpha-D-glucosamine 1-phosphate  (cytoplasm)
   Genes: PCM1 [YEL058W]

12. UDP-N-acetylglucosamine diphosphorylase (r_1069), EC 2.7.7.23
   H+ + N-acetyl-alpha-D-glucosamine 1-phosphate + UTP <-> diphosphate + UDP-N-acetyl-alpha-D-glucosamine  (cytoplasm)
   Genes: QRI1 [YDL103C]

13. chitin synthase (r_0272), EC 2.4.1.16
   UDP-N-acetyl-alpha-D-glucosamine -> chitin + H+ + UDP  (cytoplasm)
   Genes: CHS3 [YBR023C] or CHS2 [YBR038W] or CHS1 [YNL192W]

14. chitin deacetylase (r_0271), EC 3.5.1.41
   chitin [cytoplasm] + H2O [cytoplasm] -> acetate [cytoplasm] + chitosan [cell envelope] + H+ [cytoplasm]
   Genes: CDA1 [YLR307W] or CDA2 [YLR308W]

15. phosphoglucosamine mutase (r_0890), EC 5.4.2.3
   alpha-D-glucosamine 1-phosphate <-> alpha-D-glucosamine 6-phosphate  (cytoplasm)
   Genes: PCM1 [YEL058W]

16. mannose-6-phosphate isomerase (r_0723), EC 5.3.1.8
   D-mannose 6-phosphate <-> D-fructose 6-phosphate  (cytoplasm)
   Genes: PMI40 [YER003C]

17. hexokinase (D-glucose:ATP) (r_0534), EC 2.7.1.1, 2.7.1.2
   ATP + D-glucose -> ADP + D-glucose 6-phosphate + H+  (cytoplasm)
   Genes: NGK1 [YLR446W] or GLK1 [YCL040W] or HXK1 [YFR053C] or HXK2 [YGL253W]

18. hexokinase (D-mannose:ATP) (r_0535), EC 2.7.1.1
   ATP + D-mannose -> ADP + D-mannose 6-phosphate + H+  (cytoplasm)
   Genes: NGK1 [YLR446W] or HXK1 [YFR053C] or HXK2 [YGL253W]

19. phosphomannomutase (r_0902), EC 5.4.2.8
   D-mannose 1-phosphate <-> D-mannose 6-phosphate  (cytoplasm)
   Genes: SEC53 [YFL045C]

20. mannose-1-phosphate guanylyltransferase (r_0722), EC 2.7.7.13
   D-mannose 1-phosphate + GTP + H+ -> diphosphate + GDP-alpha-D-mannose  (cytoplasm)
   Genes: PSA1 [YDL055C]

21. phosphopentomutase (r_0907), EC 5.4.2.2, 5.4.2.7
   alpha-D-ribose 1-phosphate(2-) <-> ribose-5-phosphate  (cytoplasm)
   Genes: PGM1 [YKL127W] or PGM2 [YMR105C] or PRM15 [YMR278W]